Pentose and glucuronate interconversions in Limosilactobacillus mucosae LM1
Subsystem of KBase model GCF_000248095.2, a genome-scale metabolic model of Limosilactobacillus mucosae LM1. It holds 9 reactions and 12 genes.
The model file names no subsystems; reactions are grouped by the subsystem or pathway that their identifiers have in BiGG, VMH, KEGG or MetaCyc, so a group may be only a fragment of its pathway.

1. ATP:D-ribulose 5-phosphotransferase, EC 2.7.1.16, 2.7.1.47
   ATP + D-Ribulose <-> ADP + H+ + D-Ribulose5-phosphate  (cytosol)
   Genes: LBLM1_RS08785

2. D-xylose aldose-ketose-isomerase, EC 5.3.1.5
   Xylose <-> D-Lyxulose  (cytosol)
   Genes: LBLM1_RS08865

3. ATP:D-xylulose 5-phosphotransferase, EC 2.7.1.17
   ATP + D-Lyxulose <-> ADP + H+ + D-Xylulose5-phosphate  (cytosol)
   Genes: LBLM1_RS00680 and LBLM1_RS08860

4. L-ribulose-5-phosphate 4-epimerase, EC 5.1.3.4
   L-ribulose-5-phosphate <-> D-Xylulose5-phosphate  (cytosol)
   Genes: LBLM1_RS08780 and LBLM1_RS00690

5. UTP:alpha-D-glucose-1-phosphate uridylyltransferase, EC 2.7.7.9
   UTP + Glucose-1-phosphate <-> PPi + UDP-glucose  (cytosol)
   Genes: LBLM1_RS09210

6. L-Arabitol:NADP+ 1-oxidoreductase, EC 1.1.1.21
   NADP + L-Lyxitol <-> NADPH + H+ + L-Arabinose  (cytosol)
   Genes: LBLM1_RS08735 and LBLM1_RS05440 and LBLM1_RS00325 and LBLM1_RS00585

7. L-Arabinose aldose-ketose-isomerase, EC 5.3.1.4
   L-Arabinose <-> L-Ribulose  (cytosol)
   Genes: LBLM1_RS08765

8. ATP:L-ribulose 5-phosphotransferase, EC 2.7.1.16
   ATP + L-Ribulose <-> ADP + H+ + L-ribulose-5-phosphate  (cytosol)
   Genes: LBLM1_RS08785

9. 2,5-dioxopentanoate:NADP+ 5-oxidoreductase, EC 1.2.1.26, 1.2.1.3
   H2O + NADP + 2,5-Dioxopentanoate -> NADPH + 2-Oxoglutarate + 2 H+  (cytosol)